Cardiolipin Biosynthesis CL(i-14:0/18:0/a-21:0/i-24:0) (PW242030)

Organism: Homo sapiens
Category: Metabolic

Summary
Cardiolipin (CL) is an important component of the inner mitochondrial membrane where it constitutes about 20% of the total lipid composition. It is essential for the optimal function of numerous enzymes that are involved in mitochondrial energy metabolism (Wikipedia). Cardiolipin biosynthesis occurs mainly in the mitochondria, but there also exists an alternative synthesis route for CDP-diacylglycerol that takes place in the endoplasmic reticulum. This second route may supplement this pathway. All membrane-localized enzymes are coloured dark green in the image. First, dihydroxyacetone phosphate (or glycerone phosphate) from glycolysis is used by the cytosolic enzyme glycerol-3-phosphate dehydrogenase [NAD(+)] to synthesize sn-glycerol 3-phosphate. Second, the mitochondrial outer membrane enzyme glycerol-3-phosphate acyltransferase esterifies an acyl-group to the sn-1 position of sn-glycerol 3-phosphate to form 1-acyl-sn-glycerol 3-phosphate (lysophosphatidic acid or LPA). Third, the enzyme 1-acyl-sn-glycerol-3-phosphate acyltransferase converts LPA into phosphatidic acid (PA or 1,2-diacyl-sn-glycerol 3-phosphate) by esterifying an acyl-group to the sn-2 position of the glycerol backbone. PA is then transferred to the inner mitochondrial membrane to continue cardiolipin synthesis. Fourth, magnesium-dependent phosphatidate cytidylyltransferase catalyzes the conversion of PA into CDP-diacylglycerol. Fifth, CDP-diacylglycerol--glycerol-3-phosphate 3-phosphatidyltransferase synthesizes phosphatidylglycerophosphate (PGP). Sixth, phosphatidylglycerophosphatase and protein-tyrosine phosphatase dephosphorylates PGP to form phosphatidylglycerol (PG). Last, cardiolipin synthase catalyzes the synthesis of cardiolipin by transferring a phosphatidyl group from a second CDP-diacylglycerol to PG. It requires a divalent metal cation cofactor.

Proteins
Glycerol-3-phosphate dehydrogenase [NAD(+)], cytoplasmic (GPD1, P21695); 1-Acyl-sn-glycerol-3-phosphate acyltransferase epsilon (AGPAT5, Q9NUQ2); Phosphatidate cytidylyltransferase 2 (CDS2, O95674); CDP-diacylglycerol--glycerol-3-phosphate 3-phosphatidyltransferase, mitochondrial (PGS1, Q32NB8); Phosphatidylglycerophosphatase and protein-tyrosine phosphatase 1 (PTPMT1, Q8WUK0); Cardiolipin synthase (CRLS1, Q9UJA2); Glycerol-3-phosphate acyltransferase

Genes in the diagram
GPAM

Metabolites
CDP-DG(a-21:0/i-24:0); Coenzyme A; Cytidine monophosphate; Cytidine triphosphate; Dihydroxyacetone phosphate; Glycerol 3-phosphate; Hydrogen Ion; Isotetradecanoyl-CoA; LysoPA(i-14:0/0:0); NAD; NADH; PG(16:0/16:0); Phosphate; Pyrophosphate; Stearoyl-CoA; Water

Reactions among these elements
1. Dihydroxyacetone phosphate + NADH => Glycerol 3-phosphate + NAD; catalysed by Glycerol-3-phosphate dehydrogenase [NAD(+)], cytoplasmic (GPD1)
2. Isotetradecanoyl-CoA + Glycerol 3-phosphate => Coenzyme A + LysoPA(i-14:0/0:0); catalysed by Glycerol-3-phosphate acyltransferase (GPAM)

References
PMID 16678169, PMID 21173190, PMID 22409430, PMID 18238778